Cardiolipin Biosynthesis CL(i-13:0/a-21:0/i-16:0/i-22:0) (SMP0056430, PW057348)

Organism: Homo sapiens
Category: Disease

Description
Cardiolipin (CL) is an important component of the inner mitochondrial membrane where it constitutes about 20% of the total lipid composition. It is essential for the optimal function of numerous enzymes that are involved in mitochondrial energy metabolism. (Wikipedia) Cardiolipin biosynthesis occurs mainly in the mitochondria, but there also exists an alternative synthesis route for CDP-diacylglycerol that takes place in the endoplasmic reticulum. This second route may supplement this pathway. All membrane-localized enzymes are coloured dark green in the image. First, dihydroxyacetone phosphate (or glycerone phosphate) from glycolysis is used by the cytosolic enzyme glycerol-3-phosphate dehydrogenase [NAD(+)] to synthesize sn-glycerol 3-phosphate. Second, the mitochondrial outer membrane enzyme glycerol-3-phosphate acyltransferase esterifies an acyl-group to the sn-1 position of sn-glycerol 3-phosphate to form 1-acyl-sn-glycerol 3-phosphate (lysophosphatidic acid or LPA). Third, the enzyme 1-acyl-sn-glycerol-3-phosphate acyltransferase converts LPA into phosphatidic acid (PA or 1,2-diacyl-sn-glycerol 3-phosphate) by esterifying an acyl-group to the sn-2 position of the glycerol backbone. PA is then transferred to the inner mitochondrial membrane to continue cardiolipin synthesis. Fourth, magnesium-dependent phosphatidate cytidylyltransferase catalyzes the conversion of PA into CDP-diacylglycerol. Fifth, CDP-diacylglycerol--glycerol-3-phosphate 3-phosphatidyltransferase synthesizes phosphatidylglycerophosphate (PGP). Sixth, phosphatidylglycerophosphatase and protein-tyrosine phosphatase dephosphorylates PGP to form phosphatidylglycerol (PG). Last, cardiolipin synthase catalyzes the synthesis of cardiolipin by transferring a phosphatidyl group from a second CDP-diacylglycerol to PG. It requires a divalent metal cation cofactor. Newly synthesized cardiolipins undergo remodeling, a process carried out by the enzyme tafazzin. A mutated tafazzin gene disrupts this post-synthetic remodeling and causes Barth syndrome (BTHS), an X-linked human disease (PMID: 16973164). BTHS patients seem to lack acyl specificity and consequently, many potential cardiolipin species can exist (PMID: 16226238).

Reactions and transport
1. NADH + Dihydroxyacetone phosphate + Hydrogen Ion => NAD + Glycerol 3-phosphate; enzyme: Glycerol-3-phosphate dehydrogenase [NAD(+)], cytoplasmic (GPD1)
2. Isotridecanoyl-CoA + Glycerol 3-phosphate => Coenzyme A + LPA(i-13:0/0:0); enzyme: Glycerol-3-phosphate acyltransferase 1, mitochondrial (GPAM)
3. LPA(i-13:0/0:0) + Anteisoheneicosanoyl-CoA => Coenzyme A + PA(i-13:0/a-21:0); enzyme: 1-acyl-sn-glycerol-3-phosphate acyltransferase epsilon (AGPAT5)
4. Cytidine triphosphate + PA(i-13:0/a-21:0) => Pyrophosphate + CDP-DG(i-13:0/a-21:0); enzyme: Phosphatidate cytidylyltransferase 2 (CDS2); EC 2.7.7.41
5. CDP-DG(i-13:0/a-21:0) + Glycerol 3-phosphate => Cytidine monophosphate + PGP(i-13:0/a-21:0); enzyme: CDP-diacylglycerol--glycerol-3-phosphate 3-phosphatidyltransferase, mitochondrial (PGS1); EC 2.7.8.5
6. PGP(i-13:0/a-21:0) + Water => PG(i-13:0/a-21:0) + Phosphate; enzyme: Phosphatidylglycerophosphatase and protein-tyrosine phosphatase 1 (PTPMT1)
7. CDP-DG(i-16:0/i-22:0) + PG(i-13:0/a-21:0) => Cytidine monophosphate + CL(i-13:0/a-21:0/i-16:0/i-22:0); enzyme: Cardiolipin synthase (CRLS1)

Linked pathways
Glycolysis via Dihydroxyacetone phosphate

Proteins
Phosphatidate cytidylyltransferase 2 (CDS2, O95674); Cardiolipin synthase (CRLS1, Q9UJA2); CDP-diacylglycerol--glycerol-3-phosphate 3-phosphatidyltransferase, mitochondrial (PGS1, Q32NB8); Glycerol-3-phosphate acyltransferase 1, mitochondrial (GPAM, Q9HCL2); Glycerol-3-phosphate dehydrogenase [NAD(+)], cytoplasmic (GPD1, P21695); Phosphatidylglycerophosphatase and protein-tyrosine phosphatase 1 (PTPMT1, Q8WUK0); 1-acyl-sn-glycerol-3-phosphate acyltransferase epsilon (AGPAT5, Q9NUQ2)

Metabolites
Anteisoheneicosanoyl-CoA; CDP-DG(i-13:0/a-21:0); CDP-DG(i-16:0/i-22:0); CL(i-13:0/a-21:0/i-16:0/i-22:0); Coenzyme A; Cytidine monophosphate; Cytidine triphosphate; Dihydroxyacetone phosphate; Glycerol 3-phosphate; Hydrogen Ion; Isotridecanoyl-CoA; LPA(i-13:0/0:0); NAD; NADH; PA(i-13:0/a-21:0); PG(i-13:0/a-21:0); PGP(i-13:0/a-21:0); Phosphate; Pyrophosphate; Water

References
PMID 16678169, PMID 21173190, PMID 22409430, PMID 18238778, PMID 16460752, PMID 24549054, PMID 7772607, PMID 14702039, PMID 17974005